Pantothenate and CoA biosynthesis in an organism or community that the file does not name
Subsystem of universe_gramneg (cdanielmachado/carveme), a genome-scale metabolic model of an organism or community that the file does not name. It holds 6 reactions.
The model file names no subsystems; reactions are grouped by the subsystem or pathway that their identifiers have in BiGG, VMH, KEGG or MetaCyc, so a group may be only a fragment of its pathway.

- 2-Dehydropantoate <-> 3-Methyl-2-oxobutanoate + Formaldehyde in the cytosol. 2-dehydropantoate formaldehyde-lyase (3-methyl-2-oxobutanoate-forming) (EC 2.1.2.11, 4.1.2.12), no gene assigned.
- FAD + Glutaryl-CoA -> FADH2 + Glutaconyl-CoA in the cytosol. GCOADH, no gene assigned.
- Beta-Alanine + ATP + (R)-Pantoate -> AMP + H+ + (R)-Pantothenate + Diphosphate in the cytosol. Pantoate---beta-alanine ligase (EC 6.3.2.1), no gene assigned.
- H+ + N-Pantothenoylcysteine <-> CO2 + Pantetheine in the cytosol. PNCDC_1, no gene assigned.
- H2O + Holo[acp] -> Apo[acp] + 2 H+ + Pantetheine 4'-phosphate in the cytosol. ACPPD, no gene assigned.
- Apo[acp] + CoA -> Holo[acp] + Adenosine 3',5'-bisphosphate in the cytosol. HACPS, no gene assigned.